AGORA2 Escherichia coli KTE190: Valine, leucine, and isoleucine metabolism
Organism: Escherichia coli KTE190
33 reactions and 38 genes.

reaction | equation | compartment | EC | gene rule | PMID
acyl-CoA dehydrogenase (Isobutiryl-CoA) | 2 isobutyryl-CoA(4-) + O2 -> 2 2-Methylprop-2-enoyl-CoA + 2 H2O | cytosol | 1.3.8.1 | A13Q_RS20070 | -
(2S)-alpha-Leucine 2,3-aminomutase | L-leucine <-> (3R)-beta-Leucine | cytosol | - | A13Q_RS09765 | -
dihydroxy-acid dehydratase (2,3-dihydroxy-3-methylbutanoate) | (R)-2,3-Dihydroxy-3-methylbutanoate -> 3-methyl-2-oxobutanoate + H2O | cytosol | 4.2.1.9 | 1181736.3.4456.peg | -
3-methyl-2-oxobutanoate synthase | 3-Carboxy-3-hydroxy-4-methylpentanoate + CoA + H+ <-> 3-methyl-2-oxobutanoate + Acetyl-CoA + H2O | cytosol | 2.3.3.13, 4.1.3.12 | 1181736.3.518.peg | -
Valine Transaminase | 2-Oxoglutarate + L-valine <-> 3-methyl-2-oxobutanoate + L-glutamate | cytosol | 2.6.1.42, 2.6.1.6 | 1181736.3.4455_18.peg | -
Valine-pyruvate aminotransferase, reversible | Pyruvate + L-valine <-> 3-methyl-2-oxobutanoate + L-alanine | cytosol | 2.6.1.66 | 1181736.3.4252.peg | -
Isoleucine Transaminase | 2-Oxoglutarate + L-isoleucine <-> 3-methyl-2-oxopentanoate + L-glutamate | cytosol | 2.6.1.42 | 1181736.3.4455_18.peg | -
2-oxoisovalerate dehydrogenase (acylating; 3-methyl-2-oxopentanoate) | 3-methyl-2-oxopentanoate + CoA + NAD+ -> 2-methylbutanoyl-CoA(4-) + CO2 + NADH | cytosol | 1.2.1.25 | - | -
(S)-2-methylbutanoyl-CoA:oxygen 2,3-oxidoreductase | 2 2-methylbutanoyl-CoA(4-) + O2 -> 2 2-methylcrotonoyl-CoA(4-) + 2 H2O | cytosol | 1.3.8.1 | A13Q_RS20070 | -
Leucine Transaminase | 2-Oxoglutarate + L-leucine <-> 4-methyl-2-oxopentanoate + L-glutamate | cytosol | 2.6.1.42, 2.6.1.6, 2.6.1.67 | 1181736.3.4455_18.peg | -
2-oxoisovalerate dehydrogenase (acylating; 4-methyl-2-oxopentaoate) | 4-methyl-2-oxopentanoate + CoA + NAD+ <-> CO2 + Isovaleryl-CoA + NADH | cytosol | 1.2.1.25 | - | -
3 hydroxyisobutyrate dehydrogenase | 3-hydroxy-2-methylpropanoate + NAD+ -> 2-methyl-3-oxopropanoate + H+ + NADH | cytosol | 1.1.1.31 | A13Q_RS01695 or A13Q_RS09410 | -
(2R,3S)-3-methylmalate:NAD+ oxidoreductase | D-erythro-3-Methylmalate + NAD+ -> 2-Oxobutanoate + CO2 + NADH | cytosol | - | 1181736.3.517.peg | -
(S)-2-Aceto-2-hydroxybutanoate pyruvate-lyase (carboxylating) | 2-Oxobutanoate + Hydroxy ethyl Thiamin diphosphate <-> (S)-2-Aceto-2-hydroxybutanoate + Thiamine diphosphate | cytosol | 2.2.1.6 | 1181736.3.4363_7.peg or 1181736.3.4364_6.peg or 1181736.3.4453_6.peg or 1181736.3.4454_7.peg or 1181736.3.523_6.peg or 1181736.3.524_7.peg | -
(S)-2-Aceto-2-hydroxybutanoate isomerase | (S)-2-Aceto-2-hydroxybutanoate <-> (R)-3-Hydroxy-3-methyl-2-oxopentanoate | cytosol | 1.1.1.86, 5.4.99.3 | (WP_000024951.1 or A13Q_RS02035) or (A13Q_RS02035 or WP_000024951.1) | -
(R)-2,3-Dihydroxy-3-methylpentanoate:NADP+ oxidoreductase | (R)-2,3-Dihydroxy-3-methylpentanoate + NADP+ <-> (R)-3-Hydroxy-3-methyl-2-oxopentanoate + H+ + NADPH | cytosol | 1.1.1.86 | (A13Q_RS02035 or WP_000024951.1) or (WP_000024951.1 or A13Q_RS02035) | -
ketol-acid reductoisomerase (2-Acetolactate) | (S)-2-Aceto-2-hydroxybutanoate + H+ + NADPH <-> (R)-2,3-Dihydroxy-3-methylpentanoate + NADP+ | cytosol | 1.1.1.86 | 1181736.3.4459.peg | -
Dihydroxy-acid dehydratase (2,3-dihydroxy-3-methylpentanoate) | (R)-2,3-Dihydroxy-3-methylpentanoate -> 3-methyl-2-oxopentanoate + H2O | cytosol | 4.2.1.9 | 1181736.3.4456.peg | -
pyruvatethiamin diphosphate acetaldehydetransferase | H+ + Pyruvate + Thiamine diphosphate -> CO2 + Hydroxy ethyl Thiamin diphosphate | cytosol | 2.2.1.6 | ((A13Q_RS02520 or A13Q_RS02065 or A13Q_RS20875) and (A13Q_RS02525 or A13Q_RS02060 or A13Q_RS20870 or WP_001252744.1)) or (A13Q_RS20705 or WP_000003820.1) or WP_000168467.1 | -
2-Acetolactate pyruvate-lyase (carboxylating) | (S)-2-Acetolactate + Thiamine diphosphate <-> Hydroxy ethyl Thiamin diphosphate + Pyruvate | cytosol | 2.2.1.6 | 1181736.3.4363_7.peg or 1181736.3.4364_6.peg or 1181736.3.4453_6.peg or 1181736.3.4454_7.peg or 1181736.3.523_6.peg or 1181736.3.524_7.peg | -
acetolactate synthase | H+ + 2 Pyruvate -> (S)-2-Acetolactate + CO2 | cytosol | 2.2.1.6 | WP_000168467.1 | -
(S)-2-Acetolactate isomerase | (S)-2-Acetolactate <-> 2-Oxo-3-hydroxyisovalerate | cytosol | 5.4.99.3, 1.1.1.86 | 1181736.3.4459.peg | -
ketol-acid reductoisomerase (2,3-dihydroxy-3-methylbutanoate) | (R)-2,3-Dihydroxy-3-methylbutanoate + NADP+ <-> 2-Oxo-3-hydroxyisovalerate + H+ + NADPH | cytosol | 1.1.1.86 | 1181736.3.4459.peg | -
ketol-acid reductoisomerase (2,3-dihydroxy-3-methylbutanoate) | (R)-2,3-Dihydroxy-3-methylbutanoate + NADP+ <-> (S)-2-Acetolactate + H+ + NADPH | cytosol | 1.1.1.86 | 1181736.3.4459.peg | -
Lipoamide synthase | S-Acetyldihydrolipoamide + Thiamine diphosphate -> Hydroxy ethyl Thiamin diphosphate + lipoamide | cytosol | 1.2.4.1 | A13Q_RS20705 or WP_000003820.1 | -
3-isopropylmalate dehydrogenase (EC 1.1.1.85) | 3-Carboxy-2-hydroxy-4-methylpentanoate + NAD+ <-> 3-Carboxy-4-methyl-2-oxopentanoate + H+ + NADH | cytosol | 1.1.1.85 | 1181736.3.517.peg | -
2-Oxo-4-methyl-3-carboxypentanoate decarboxylation | 3-Carboxy-4-methyl-2-oxopentanoate + H+ -> 4-methyl-2-oxopentanoate + CO2 | cytosol | 1.1.1.85 | - | -
3-isopropylmalate dehydratase | 3-Carboxy-2-hydroxy-4-methylpentanoate <-> 2-Isopropylmaleate + H2O | cytosol | 4.2.1.33 | 1181736.3.515_16.peg or 1181736.3.516_15.peg | -
2-isopropylmalate hydratase | 2-Isopropylmaleate + H2O <-> 3-Carboxy-3-hydroxy-4-methylpentanoate | cytosol | 4.2.1.33 | 1181736.3.515_16.peg or 1181736.3.516_15.peg | -
2-Methylacetyl-CoA thiolase | 2-methylacetoacetyl-CoA(4-) + CoA -> Acetyl-CoA + Propanoyl-CoA | cytosol | 2.3.1.16 | A13Q_RS01700 or WP_000531919.1 or A13Q_RS09405 or A13Q_RS09980 or WP_000438702.1 | -
Methylmalonyl Coenzyme A Decarboxylase | H+ + (S)-methylmalonyl-CoA(5-) -> CO2 + Propanoyl-CoA | cytosol | 4.1.1.9 | A13Q_RS06650 or WP_000122074.1 | -
(2R,3S)-2-methylmalyl-CoA hydro-lyase (2-methylfumaryl-CoA-forming) | L-erythro-3-Methylmalyl-CoA <-> H2O + H+ + Mesaconyl-CoA | cytosol | - | A13Q_RS01695 or A13Q_RS09410 | -
methylmalonate-semialdehyde dehydrogenase (propanol) | CoA + NAD+ + Propanal -> H+ + NADH + Propanoyl-CoA | cytosol | 1.2.1.27 | A13Q_RS11245 | -

Genes: A13Q_RS02035, WP_000024951.1, 1181736.3.518.peg, 1181736.3.4363_7.peg, 1181736.3.4364_6.peg, 1181736.3.4453_6.peg, 1181736.3.4454_7.peg, 1181736.3.523_6.peg, 1181736.3.524_7.peg, WP_000168467.1, A13Q_RS02520, A13Q_RS02065, A13Q_RS20875, A13Q_RS02525, A13Q_RS02060, A13Q_RS20870, WP_001252744.1, A13Q_RS20705, WP_000003820.1, A13Q_RS20070, 1181736.3.4459.peg, A13Q_RS09765, 1181736.3.4456.peg, A13Q_RS01695, A13Q_RS09410, 1181736.3.4455_18.peg, 1181736.3.517.peg, 1181736.3.515_16.peg, 1181736.3.516_15.peg, A13Q_RS01700, WP_000531919.1, A13Q_RS09405, A13Q_RS09980, WP_000438702.1, A13Q_RS06650, WP_000122074.1, A13Q_RS11245, 1181736.3.4252.peg